A KEGG organism pathway
Organism: Haloplanus rubicundus CBA1113 (Prokaryotes > Archaea > Methanobacteriota > Haloplanus)
Derived from the reference map by orthology, which does not show that the pathway is active here.

Genes:
DU500_00510: 16S ribosomal RNA [K01977]
DU500_03760: 16S ribosomal RNA [K01977]
DU500_00500: 23S ribosomal RNA [K01980]
DU500_03770: 23S ribosomal RNA [K01980]
rrf (DU500_00495): 5S ribosomal RNA [K01985]
rrf (DU500_03775): 5S ribosomal RNA [K01985]
DU500_14625: 30S ribosomal protein S3ae [K02984]
DU500_14950: 30S ribosomal protein S4e [K02987]
DU500_04720: 30S ribosomal protein S6e [K02991]
DU500_13180: 30S ribosomal protein S8e [K02995]
DU500_13475: 30S ribosomal protein S17e [K02962]
DU500_05620: 30S ribosomal protein S19e [K02966]
rps24e (DU500_03935): 30S ribosomal protein S24e [K02974]
DU500_09640: 30S ribosomal protein S27e [K02978]
DU500_10150: 30S ribosomal protein S28e [K02979]
DU500_13250: 30S ribosomal protein S2 [K02967]
DU500_14920: 30S ribosomal protein S3 [K02982]
DU500_13300: 30S ribosomal protein S4 [K02986]
DU500_14990: 30S ribosomal protein S5 [K02988]
DU500_01210: 30S ribosomal protein S7 [K02992]
DU500_14965: 30S ribosomal protein S8 [K02994]
DU500_13270: 30S ribosomal protein S9 [K02996]
DU500_01170: 30S ribosomal protein S10 [K02946]
DU500_13295: 30S ribosomal protein S11 [K02948]
DU500_01215: 30S ribosomal protein S12 [K02950]
DU500_13305: 30S ribosomal protein S13 [K02952]
DU500_14960: 30S ribosomal protein S14 [K02954]
DU500_14640: 30S ribosomal protein S15 [K02956]
DU500_14935: 30S ribosomal protein S17 [K02961]
DU500_14910: 30S ribosomal protein S19 [K02965]
DU500_14895: 50S ribosomal protein L4 [K02930]
DU500_10145: 50S ribosomal protein L7ae [K02936]
DU500_01390: 50S ribosomal protein L16 [K02866]
DU500_06440: 50S ribosomal protein L15e [K02877]
DU500_13280: 50S ribosomal protein L18e [K02883]
DU500_14980: 50S ribosomal protein L19e [K02885]
DU500_13015: 50S ribosomal protein L21e [K02889]
DU500_10155: 50S ribosomal protein L24e [K02896]
DU500_01590: 50S ribosomal protein L31e [K02910]
DU500_14975: 50S ribosomal protein L32e [K02912]
DU500_14195: 50S ribosomal protein L37e [K02922]
DU500_04455: 50S ribosomal protein L37ae [K02921]
DU500_01595: 50S ribosomal protein L39e [K02924]
DU500_06810: 50S ribosomal protein L40e [K02927]
DU500_09645: 50S ribosomal protein L44e [K02929]
DU500_13050: 50S ribosomal protein L1 [K02863]
DU500_14905: 50S ribosomal protein L2 [K02886]
DU500_14890: 50S ribosomal protein L3 [K02906]
DU500_14955: 50S ribosomal protein L5 [K02931]
DU500_14970: 50S ribosomal protein L6 [K02933]
DU500_13045: 50S ribosomal protein L10 [K02864]
DU500_13100: 50S ribosomal protein L11 [K02867]
DU500_13040: 50S ribosomal protein P1 [K02869]
DU500_13275: 50S ribosomal protein L13 [K02871]
DU500_14940: 50S ribosomal protein L14 [K02874]
DU500_15000: 50S ribosomal protein L15 [K02876]
DU500_14985: 50S ribosomal protein L18 [K02881]
DU500_14915: 50S ribosomal protein L22 [K02890]
DU500_14900: 50S ribosomal protein L23 [K02892]
DU500_14945: 50S ribosomal protein L24 [K02895]
rpmC (DU500_14925): 50S ribosomal protein L29 [K02904]
rpmD (DU500_14995): 50S ribosomal protein L30 [K02907]

This pathway is Ribosome - Haloplanus rubicundus CBA1113.
KEGG pathway haj03010
Class: Genetic Information Processing > Translation
